gapfilled_cpd00099_c0 (C-CoMP-STC/GEM-mit1002): Biotin metabolism
Organism: an organism or community that the file does not name
7 reactions and 5 genes.
The model file names no subsystems; reactions are grouped by the subsystem or pathway that their identifiers have in BiGG, VMH, KEGG or MetaCyc, so a group may be only a fragment of its pathway.

1. Biotin:CoA ligase (AMP-forming) (rxn00792_c0), EC 6.2.1.11, 6.3.4.10, 6.3.4.11
   ATP + BIOT → PPi + Biotinyl-5-AMP  (cytosol)
   Genes: 3423

2. Biotinyl-5'-AMP:apo-[carboxylase] ligase (AMP-forming) (rxn06864_c0), EC 6.3.4.10, 6.3.4.11, 6.3.4.15
   Biotinyl-5-AMP + Apo-[carboxylase] ⇌ AMP + H+ + Holo-[carboxylase]  (cytosol)
   Genes: 3423

3. 6-Carboxyhexanoyl-CoA:L-alanine C-carboxyhexanoyltransferase (decarboxylating) (rxn02297_c0), EC 2.3.1.47
   L-Alanine + H+ + Pimeloyl-CoA → CoA + CO2 + 8-Amino-7-oxononanoate  (cytosol)
   Genes: 1336

4. S-Adenosyl-L-methionine:8-amino-7-oxononanoate aminotransferase (rxn02312_c0), EC 2.6.1.62
   S-Adenosyl-L-methionine + 8-Amino-7-oxononanoate ⇌ 7-8-Diaminononanoate + S-Adenosyl-4-methylthio-2-oxobutanoate  (cytosol)
   Genes: 1334

5. 7,8-Diaminononanoate:carbon-dioxide cyclo-ligase (rxn02277_c0), EC 6.3.3.3
   ATP + CO2 + 7-8-Diaminononanoate → ADP + Phosphate + 3 H+ + Dethiobiotin  (cytosol)
   Genes: 1338

6. pimelyl-[acyl-carrier protein] methyl ester hydrolase (rxn16573_c0), EC 3.1.1.85
   H2O + O-[S-(6-methoxycarbonylhexanoyl)pantetheine-4'-phosphoryl]-L-serine(1-) residue ⇌ Methanol + 7-Hydroxy-7-oxoheptanoyl-[acyl-carrier protein]  (cytosol)
   Genes: 3895

7. RXN-11484 (rxn21864_c0), EC 2.3.1.47
   L-Alanine + H+ + 7-Hydroxy-7-oxoheptanoyl-[acyl-carrier protein] → CO2 + 8-Amino-7-oxononanoate + ACP  (cytosol)
   Genes: 1336